One subsystem of Coproplasma_stercoravium_corn_gapFilled_adapted (ParkinsonLab/Chicken_microbiome), a genome-scale metabolic model of an organism or community that the file does not name: 6 reactions and 1 gene.

- H2O + NAD + p-Hydroxybenzaldehyde <=> 2 H+ + NADH + 4-Hydroxybenzoate in the cytosol. 4-hydroxybenzaldehyde:NAD+ oxidoreductase (EC 1.2.1.28), encoded by k141_1588_1097_2374.
- H2O + NAD + Benzaldehyde <=> 2 H+ + NADH + Benzoate in the cytosol. Benzaldehyde:NAD+ oxidoreductase (EC 1.2.1.28), encoded by k141_1588_1097_2374.
- H2O + NADP + p-Tolualdehyde <=> 2 H+ + NADPH + Toluate in the cytosol. p-Methylbenzaldehyde:NADP+ oxidoreductase (EC 1.2.1.7), encoded by k141_1588_1097_2374.
- H2O + NADP + o-Tolualdehyde <=> 2 H+ + NADPH + o-Toluate in the cytosol. rxn03934 (EC 1.2.1.7), encoded by k141_1588_1097_2374.
- H2O + NADP + m-Tolualdehyde <=> 2 H+ + NADPH + m-toluate in the cytosol. rxn03935 (EC 1.2.1.7), encoded by k141_1588_1097_2374.
- H2O + NAD + 3-Hydroxybenzaldehyde <=> 2 H+ + NADH + 3-Hydroxybenzoate in the cytosol. 3-hydroxybenzaldehyde:NAD+ oxidoreductase (EC 1.2.1.28), encoded by k141_1588_1097_2374.

Subsystem: toluene degradation to benzoate